One subsystem of 1238993.3 (emmamglass/Bacterial_Pathogens_GENRE_Database), a genome-scale metabolic model of Mycoplasmoides pneumoniae M129-B7: 5 reactions and 5 genes.
The model file names no subsystems; reactions are grouped by the subsystem or pathway that their identifiers have in BiGG, VMH, KEGG or MetaCyc, so a group may be only a fragment of its pathway.
The model names genes by KEGG entries, such as mpn:MPN390. These are probably homologs, not this organism's own genes.

- Dihydrolipolprotein + NAD ⇌ Lipoylprotein + NADH + H+ in the cytosol. dihydrolipoylprotein:NAD+ oxidoreductase (EC 1.8.1.4), encoded by mpn:MPN390.
- L-Serine + Tetrahydrofolate ⇌ H2O + Glycine + 5-10-Methylenetetrahydrofolate in the cytosol. 5,10-Methylenetetrahydrofolate:glycine hydroxymethyltransferase (EC 2.1.2.1), encoded by mpn:MPN576.
- 4-Phospho-L-aspartate + NADPH + H+ ⇌ L-Aspartate4-semialdehyde + NADP + Phosphate in the cytosol. Aspartate-Semialdehyde Dehydrogenase (EC 1.2.1.11), encoded by kci:CKCE_0405.
- Creatine + H2O → Urea + Sarcosine in the cytosol. Creatine amidinohydrolase (EC 3.5.3.3), encoded by mamo:A6B35_32655 or ptp:RCA23_c24450.
- Betaine aldehyde + H2O + NADP ⇌ NADPH + 2 H+ + BET in the cytosol. p-Cumic alcohol:NADP+ oxidoreductase (EC 1.2.1.8), no gene assigned.

Subsystem: Glycine, serine and threonine metabolism